Cardiolipin Biosynthesis CL(16:1(9Z)/18:1(9Z)/20:3(11Z,14Z,17Z)/18:1(9Z)) (SMP0210116)

Organism: Homo sapiens
Category: Metabolite Pathway / Metabolic

Summary
Cardiolipin (CL) is an important component of the inner mitochondrial membrane where it constitutes about 20% of the total lipid composition. It is essential for the optimal function of numerous enzymes that are involved in mitochondrial energy metabolism (Wikipedia). Cardiolipin biosynthesis occurs mainly in the mitochondria, but there also exists an alternative synthesis route for CDP-diacylglycerol that takes place in the endoplasmic reticulum. This second route may supplement this pathway. All membrane-localized enzymes are coloured dark green in the image. First, dihydroxyacetone phosphate (or glycerone phosphate) from glycolysis is used by the cytosolic enzyme glycerol-3-phosphate dehydrogenase [NAD(+)] to synthesize sn-glycerol 3-phosphate. Second, the mitochondrial outer membrane enzyme glycerol-3-phosphate acyltransferase esterifies an acyl-group to the sn-1 position of sn-glycerol 3-phosphate to form 1-acyl-sn-glycerol 3-phosphate (lysophosphatidic acid or LPA). Third, the enzyme 1-acyl-sn-glycerol-3-phosphate acyltransferase converts LPA into phosphatidic acid (PA or 1,2-diacyl-sn-glycerol 3-phosphate) by esterifying an acyl-group to the sn-2 position of the glycerol backbone. PA is then transferred to the inner mitochondrial membrane to continue cardiolipin synthesis. Fourth, magnesium-dependent phosphatidate cytidylyltransferase catalyzes the conversion of PA into CDP-diacylglycerol. Fifth, CDP-diacylglycerol--glycerol-3-phosphate 3-phosphatidyltransferase synthesizes phosphatidylglycerophosphate (PGP). Sixth, phosphatidylglycerophosphatase and protein-tyrosine phosphatase dephosphorylates PGP to form phosphatidylglycerol (PG). Last, cardiolipin synthase catalyzes the synthesis of cardiolipin by transferring a phosphatidyl group from a second CDP-diacylglycerol to PG. It requires a divalent metal cation cofactor.

Proteins
Glycerol-3-phosphate dehydrogenase [NAD(+)], cytoplasmic (GPD1, P21695); 1-Acyl-sn-glycerol-3-phosphate acyltransferase epsilon (AGPAT5, Q9NUQ2); Phosphatidate cytidylyltransferase 2 (CDS2, O95674); CDP-diacylglycerol--glycerol-3-phosphate 3-phosphatidyltransferase, mitochondrial (PGS1, Q32NB8); Phosphatidylglycerophosphatase and protein-tyrosine phosphatase 1 (PTPMT1, Q8WUK0); Cardiolipin synthase (CRLS1, Q9UJA2)

Metabolites
CDP-DG(16:1(9Z)/18:1(9Z)); Cytidine monophosphate; Cytidine triphosphate; Dihydroxyacetone phosphate; Glycerol 3-phosphate; LysoPA(16:1(9Z)/0:0); NAD; NADH; Oleoyl-CoA; PA(16:1(9Z)/18:1(9Z)); PG(16:0/16:0); PGP(16:1(9Z)/18:1(9Z))

Reactions among these elements
1. Dihydroxyacetone phosphate + NADH => Glycerol 3-phosphate + NAD; catalysed by Glycerol-3-phosphate dehydrogenase [NAD(+)], cytoplasmic (GPD1)
2. LysoPA(16:1(9Z)/0:0) + Oleoyl-CoA => PA(16:1(9Z)/18:1(9Z)) + Coenzyme A; catalysed by 1-Acyl-sn-glycerol-3-phosphate acyltransferase epsilon (AGPAT5)
3. Cytidine triphosphate + PA(16:1(9Z)/18:1(9Z)) => Pyrophosphate + CDP-DG(16:1(9Z)/18:1(9Z)); catalysed by Phosphatidate cytidylyltransferase 2 (CDS2)
4. CDP-DG(16:1(9Z)/18:1(9Z)) + Glycerol 3-phosphate => PGP(16:1(9Z)/18:1(9Z)) + Cytidine monophosphate; catalysed by CDP-diacylglycerol--glycerol-3-phosphate 3-phosphatidyltransferase, mitochondrial (PGS1)

References
PMID 16678169, PMID 21173190, PMID 22409430, PMID 18238778, PMID 16460752, PMID 24549054, PMID 7772607, PMID 14702039, PMID 17974005